One subsystem of Listeria innocua Clip11262 (ModelSEED/ProjectNotebooks), a genome-scale metabolic model of Listeria innocua Clip11262: 4 reactions and 3 genes.
The model file names no subsystems; reactions are grouped by the subsystem or pathway that their identifiers have in BiGG, VMH, KEGG or MetaCyc, so a group may be only a fragment of its pathway.

1. rxn12147, EC 3.7.1.-, 3.7.1.22
   DKDI + H2O -> H+ + 5-Deoxy glucuronic acid  (cytosol)
   Genes: peg_402

2. rxn12146, EC 5.3.1.-
   5-Deoxy glucuronic acid <-> DKH  (cytosol)
   Genes: peg_400

3. myo-Inositol 1-phosphate phosphahydrolase, EC 3.1.3.25
   Inositol 1-phosphate + H2O -> L-Inositol + H+ + Phosphate  (cytosol)
   Genes: peg_1044

4. myo-Inositol 4-phosphate phosphahydrolase, EC 3.1.3.25
   Inositol 4-phosphate + H2O -> L-Inositol + H+ + Phosphate  (cytosol)
   Genes: peg_1044

Genes: peg_400, peg_402, peg_1044

Subsystem: Inositol phosphate metabolism